One subsystem of AGORA2 Enterococcus faecium UAA950, a genome-scale metabolic model of Enterococcus faecium UAA950, version 2.01: 11 reactions and 14 genes.

reaction | equation | compartment | EC | gene rule | PMID
Meso-diaminopimelate D-dehydrogenase | meso-2,6-Diaminoheptanedioate + H2O + NADP+ <=> H+ + L-2-Amino-6-oxopimelate + NADPH + Ammonium | cytosol | 1.4.1.16 | 1158645.3.2685.peg | -
dihydrofolate synthase | ATP + Dihydropteroate + L-glutamate => ADP + 7,8-Dihydrofolate + H+ + phosphate | cytosol | 6.3.2.12 | 1158645.3.2749_11_19.peg | -
dihydrofolate reductase | 7,8-Dihydrofolate + NADP+ <=> Folate + NADPH | cytosol | 1.5.1.3 | UKA_RS07315 or UKA_RS07890 or UKA_RS03770 or UKA_RS04525 | -
Dihydrofolate Reductase | 7,8-Dihydrofolate + H+ + NADPH <=> NADP+ + 5,6,7,8-Tetrahydrofolate | cytosol | 1.5.1.3 | 1158645.3.1267_12.peg or 1158645.3.1850_12.peg or 1158645.3.1968_12.peg or 1158645.3.3_12.peg | -
TetrahydrofolateL-glutamate gamma-ligase (ADP-forming) | ATP + L-glutamate + 5,6,7,8-Tetrahydrofolate => ADP + H+ + phosphate + Tetrahydrofolyl-[Glu](2) | cytosol | 6.3.2.17 | 1158645.3.2749_11_19.peg | -
Formate-Tetrahydrofolate Ligase | ATP + Formate + 5,6,7,8-Tetrahydrofolate => 10-Formyltetrahydrofolate + ADP + phosphate | cytosol | 6.3.2.17 | UKA_RS05615 | -
Folylpolyglutamate Synthetase (10Fthf) | 10-Formyltetrahydrofolate + ATP + 4 L-glutamate => 10-formyltetrahydrofolate-[Glu](5) + ADP + 3 H2O + H+ + phosphate | cytosol | 6.3.2.17 | UKA_RS11570 and UKA_RS11570 | -
Methenyltetrahydrofolate Cyclohydrolase | H2O + 5,10-Methenyltetrahydrofolate <=> 10-Formyltetrahydrofolate + H+ | cytosol | 3.5.4.9 | UKA_RS05615 or (UKA_RS09825 and UKA_RS09825) | -
5-Formethyltetrahydrofolate Cyclo-Ligase | 5-formyltetrahydrofolate(2-) + ATP => ADP + 5,10-Methenyltetrahydrofolate + phosphate | cytosol | 6.3.3.2 | UKA_RS07290 | -
Methylenetetrahydrofolate Dehydrogenase (NADP) | 5,10-Methylenetetrahydrofolate + NADP+ <=> 5,10-Methenyltetrahydrofolate + NADPH | cytosol | 1.5.1.5 | UKA_RS09825 and UKA_RS09825 | -
methylenetetrahydrofolate reductase NADPH2 | 5-Methyltetrahydrofolate + NADP+ <=> 2 H+ + 5,10-Methylenetetrahydrofolate + NADPH | cytosol | 1.5.1.20 | - | -

Genes: 1158645.3.2685.peg, UKA_RS07315, UKA_RS07890, UKA_RS03770, UKA_RS04525, 1158645.3.1267_12.peg, 1158645.3.1850_12.peg, 1158645.3.1968_12.peg, 1158645.3.3_12.peg, 1158645.3.2749_11_19.peg, UKA_RS11570, UKA_RS07290, UKA_RS05615, UKA_RS09825

Subsystem: Folate metabolism